"Branch-chain amino acids metabolism, Valine, leucine and isoleucine biosynthesis" in an organism or community that the file does not name
Subsystem of iPfu, Genome-scale metabolic model of Pyrococcus furiosus Strain DSM 3638 (zhanglab/GEM-iPfu), a genome-scale metabolic model of an organism or community that the file does not name. It holds 3 reactions and 5 genes.

reaction | equation | compartment | EC | gene rule | PMID
R03898: 2-methylmaleate hydratase | H2O + Citraconic acid <=> D-erythro-3-Methylmalate | cytosol | 4.2.1.35 | (PF1680 and PF1679) or (PF0939 and PF0938) | 17767731, 17449626
R00994: (2R,3S)-3-methylmalate:NAD+ oxidoreductase | NAD + D-erythro-3-Methylmalate => NADH + CO2 + Proton (H+) + 2-Oxobutanoate | cytosol | 1.1.1.85 | PF0940 | -
R07399: (R)-Citramalate synthase | H2O + Pyruvate (Pyr) + Acetyl-CoA (AcCoA) <=> Coenzyme A (CoA) + D-Citramalate | cytosol | 2.3.1.182 | - | -

Genes: PF0940, PF1680, PF1679, PF0939, PF0938